A KEGG organism pathway
Organism: Acropora muricata (staghorn coral) (Eukaryotes > Animals > other Eumetazoa > Cnidarians)
The steps and any description are KEGG's general ones. This genome's genes are matched to them by orthology.
Only part of this genome's gene assignments is listed here.

Reaction sequence 1 (genes listed for only part of it)
(1) Glycine + Lipoylprotein => [Protein]-S8-aminomethyldihydrolipoyllysine + CO2. Reaction R03425.
(2) [Protein]-S8-aminomethyldihydrolipoyllysine + Tetrahydrofolate <=> Dihydrolipoylprotein + 5,10-Methylenetetrahydrofolate + Ammonia (R04125, EC 2.1.2.10). Catalysed by glycine cleavage system T protein (aminomethyltransferase): 136896507.
(3) Dihydrolipoylprotein => Lipoylprotein. Dihydrolipoylprotein + NAD+ <=> Lipoylprotein + NADH + H+ (R03815, EC 1.8.1.4). Catalysed by dihydrolipoyl dehydrogenase: 136918503.
(4) From the substrate of step 2: Glycine + Tetrahydrofolate => Ammonia + 5,10-Methylenetetrahydrofolate. Glycine + Tetrahydrofolate + NAD+ <=> 5,10-Methylenetetrahydrofolate + Ammonia + CO2 + NADH + H+ (R01221, EC 1.4.1.27). Catalysed by dihydrolipoyl dehydrogenase: 136918503; glycine cleavage system T protein (aminomethyltransferase): 136896507.

Reaction sequence 2 (genes listed for only part of it)
(1) beta-D-Glucose 6-phosphate => D-Glucono-1,5-lactone 6-phosphate. Reaction R02736 or R10907.
(2) D-Glucono-1,5-lactone 6-phosphate => 6-Phospho-D-gluconate. Reaction R02035.
(3) 6-Phospho-D-gluconate => D-Ribulose 5-phosphate. 6-Phospho-D-gluconate + NADP+ <=> D-Ribulose 5-phosphate + CO2 + NADPH + H+ (R01528, EC 1.1.1.44). Catalysed by 6-phosphogluconate dehydrogenase: 136925997. Alternatively: 6-Phospho-D-gluconate + NAD+ <=> D-Ribulose 5-phosphate + CO2 + NADH + H+ (R10221, EC 1.1.1.343). Catalysed by 6-phosphogluconate dehydrogenase: 136925997.

Further reactions
* Propanoyl-CoA => (S)-Methylmalonyl-CoA. ATP + Propanoyl-CoA + HCO3- <=> ADP + Orthophosphate + (S)-Methylmalonyl-CoA (R01859, EC 6.4.1.3). Catalysed by propionyl-CoA carboxylase beta subunit: 136928101.
* (R)-Methylmalonyl-CoA <=> Succinyl-CoA (R00833, EC 5.4.99.2). Catalysed by methylmalonyl-CoA mutase: 136892000.
* Fumarate <=> (S)-Malate. (S)-Malate <=> Fumarate + H2O (R01082, EC 4.2.1.2). Catalysed by fumarate hydratase, class II: 136909397.
* Oxaloacetate <=> (S)-Malate. (S)-Malate + NAD+ <=> Oxaloacetate + NADH + H+ (R00342, EC 1.1.1.37). Catalysed by malate dehydrogenase: 136911698.
* D-Glyceraldehyde 3-phosphate <=> Glycerone phosphate (R01015, EC 5.3.1.1). Catalysed by triosephosphate isomerase (TIM): 136925332.
* D-Glyceraldehyde 3-phosphate + Glycerone phosphate <=> D-Fructose 1,6-bisphosphate. D-Fructose 1,6-bisphosphate <=> Glycerone phosphate + D-Glyceraldehyde 3-phosphate (R01068, EC 4.1.2.13). Catalysed by fructose-bisphosphate aldolase, class I: 136911166.
* D-Erythrose 4-phosphate + Glycerone phosphate => Sedoheptulose 1,7-bisphosphate. Sedoheptulose 1,7-bisphosphate <=> Glycerone phosphate + D-Erythrose 4-phosphate (R01829, EC 4.1.2.13). Catalysed by fructose-bisphosphate aldolase, class I: 136911166.
* Pyruvate => Oxaloacetate. ATP + Pyruvate + HCO3- <=> ADP + Orthophosphate + Oxaloacetate (R00344, EC 6.4.1.1). Catalysed by pyruvate carboxylase: 136909525.
* 2-Oxoglutarate <=> Isocitrate. Isocitrate + NADP+ <=> 2-Oxoglutarate + CO2 + NADPH + H+ (R00267, EC 1.1.1.42). Catalysed by isocitrate dehydrogenase: 136928656.
* alpha-D-Glucose => alpha-D-Glucose 6-phosphate. ATP + alpha-D-Glucose <=> ADP + alpha-D-Glucose 6-phosphate (R01786, EC 2.7.1.1). Catalysed by hexokinase: 136913888.
* 2-Phospho-D-glycerate <=> Phosphoenolpyruvate. 2-Phospho-D-glycerate <=> Phosphoenolpyruvate + H2O (R00658, EC 4.2.1.11). Catalysed by enolase 4: 136913993.
* Phosphoenolpyruvate => Pyruvate. ATP + Pyruvate <=> ADP + Phosphoenolpyruvate (R00200, EC 2.7.1.40). Catalysed by pyruvate kinase: 136915161.
* 3-Hydroxypropionyl-CoA => 3-Hydroxypropanoate. 3-Hydroxypropanoate + CoA <=> 3-Hydroxypropionyl-CoA + H2O (R03158, EC 3.1.2.4). Catalysed by 3-hydroxyisobutyryl-CoA hydrolase: 136893406.
* Glycerone => Glycerone phosphate. ATP + Glycerone <=> ADP + Glycerone phosphate (R01011, EC 2.7.1.29). Catalysed by triose/dihydroxyacetone kinase / FAD-AMP lyase (cyclizing): 136909139.
* D-Ribose 5-phosphate <=> 5-Phospho-alpha-D-ribose 1-diphosphate. ATP + D-Ribose 5-phosphate <=> AMP + 5-Phospho-alpha-D-ribose 1-diphosphate (R01049, EC 2.7.6.1). Catalysed by ribose-phosphate pyrophosphokinase: 136916374.
* Succinyl-CoA <=> Succinate. GTP + Succinate + CoA <=> GDP + Orthophosphate + Succinyl-CoA (R00432, EC 6.2.1.4). Catalysed by succinyl-CoA synthetase alpha subunit: 136912961.
* Succinyl-CoA <=> Succinate. ITP + Succinate + CoA <=> IDP + Orthophosphate + Succinyl-CoA (R00727, EC 6.2.1.4). Catalysed by succinyl-CoA synthetase alpha subunit: 136912961.
* Pyruvate => Acetyl-CoA. Pyruvate + CoA + NAD+ <=> Acetyl-CoA + CO2 + NADH + H+ (R00209, EC 1.2.1.104). Catalysed by dihydrolipoyl dehydrogenase: 136918503.
* 2-Oxoglutarate => Succinyl-CoA. 2-Oxoglutarate + CoA + NAD+ <=> Succinyl-CoA + CO2 + NADH + H+ (R08549, EC 1.2.1.105). Catalysed by dihydrolipoyl dehydrogenase: 136918503.
* L-Serine => Ammonia + Pyruvate. L-Serine <=> Pyruvate + Ammonia (R00220, EC 4.3.1.19). Catalysed by threonine dehydratase: 136898738.
* D-Gluconic acid => 6-Phospho-D-gluconate. ATP + D-Gluconic acid <=> ADP + 6-Phospho-D-gluconate (R01737, EC 2.7.1.12). Catalysed by gluconokinase: 136931372.

The pathway described above: Carbon metabolism - Acropora muricata (staghorn coral)
KEGG pathway amua01200
Class: Pathway map

Modules complete in this genome
* PRPP biosynthesis, ribose-5P => PRPP (M00005)
